2702.469 (emmamglass/bacterialvaginosis_interactions): Cysteine and methionine metabolism
Organism: Gardnerella vaginalis
15 reactions and 16 genes.
The model file names no subsystems; reactions are grouped by the subsystem or pathway that their identifiers have in BiGG, VMH, KEGG or MetaCyc, so a group may be only a fragment of its pathway.
The model names genes by KEGG entries, such as gva:HMPREF0424_0663. These are probably homologs, not this organism's own genes.

1. 3-Mercaptolactate:NAD+ oxidoreductase, EC 1.1.1.27
   3-Mercaptolactate + NAD <=> Mercaptopyruvate + NADH + H+  (cytosol)
   Genes: gva:HMPREF0424_0663 or gvg:HMPREF0421_20527

2. CGT, EC 2.6.1.1, 2.6.1.3
   L-Glutamate + Mercaptopyruvate <=> L-Cysteine + 2-Oxoglutarate  (cytosol)
   Genes: gvg:HMPREF0421_20325

3. L-Cysteate:2-oxoglutarate aminotransferase, EC 2.6.1.1
   L-Cysteate + 2-Oxoglutarate <=> 3-Sulfopyruvate + L-Glutamate  (cytosol)
   Genes: gvg:HMPREF0421_20325

4. 3-Sulfino-L-Alanine:2-Oxoglutarate Aminotransferase, EC 2.6.1.1
   3-Sulfinoalanine + 2-Oxoglutarate <=> 3-Sulfinopyruvate + L-Glutamate  (cytosol)
   Genes: gvg:HMPREF0421_20325

5. 5'-methylthioadenosine nucleosidase, EC 3.2.2.16, 3.2.2.9
   H2O + 5-Methylthioadenosine <=> 5-Methylthio-D-ribose + Adenine  (cytosol)
   Genes: gvg:HMPREF0421_20379 or gvh:HMPREF9231_1204

6. S-Adenosyl-L-homocysteine homocysteinylribohydrolase, EC 3.2.2.9
   H2O + S-Adenosyl-homocysteine <=> S-Ribosylhomocysteine + Adenine  (cytosol)
   Genes: gvg:HMPREF0421_20379 or gvh:HMPREF9231_1204

7. S-(5-deoxy-D-ribos-5-yl)-L-homocysteine homocysteine-lyase[(4S)-4,5-dihydroxypentan-2,3-dione-forming], EC 4.4.1.21
   S-Ribosylhomocysteine => N-(3-Oxododecanoyl)homoserine lactone + Homocysteine  (cytosol)
   Genes: gvg:HMPREF0421_20913

8. 5-Methyltetrahydrofolate:L-homocysteine S-methyltransferase, EC 2.1.1.13
   Homocysteine + 5-Methyltetrahydrofolate <=> L-Methionine + Tetrahydrofolate  (cytosol)
   Genes: daa:AKL17_2636

9. Methionine Adenosyltransferase, EC 2.5.1.6
   H2O + ATP + L-Methionine => Phosphate + PPi + S-Adenosyl-L-methionine + H+  (cytosol)
   Genes: gvh:HMPREF9231_0802

10. DNA (cytosine-5-)-methyltransferase, EC 2.1.1.37
   DNA cytosine + S-Adenosyl-L-methionine <=> DNA 5-methylcytosine + S-Adenosyl-homocysteine + H+  (cytosol)
   Genes: plh:VT85_23895

11. ADENOSYLHOMOCYSTEINASE-RXN, EC 3.3.1.1
   S-Adenosyl-homocysteine + H2O <=> Adenosine + Homocysteine  (cytosol)
   Genes: gvh:HMPREF9231_1173

12. 5-Methyltetrahydropteroyltriglutamate---Homocysteine S-Methyltransferase, EC 2.1.1.14
   Homocysteine + 5-Methyltetrahydropteroyltri-L-glutamate => L-Methionine + Tetrahydropteroyltri-L-glutamate  (cytosol)
   Genes: gvh:HMPREF9231_0819

13. L-Serine hydro-lyase (deaminating), EC 4.3.1.17
   L-Serine <=> Dehydroalanine + H2O  (cytosol)
   Genes: gvg:HMPREF0421_20456

14. Serine Acetyltransferase, EC 2.3.1.30
   Acetyl-CoA + L-Serine <=> CoA + O-Acetyl-L-serine  (cytosol)
   Genes: gvh:HMPREF9231_0552 or mpl:Mpal_1220

15. Cysteine Synthase, EC 2.5.1.47, 2.5.1.65
   H2S + O-Acetyl-L-serine => Acetate + L-Cysteine  (cytosol)
   Genes: gva:HMPREF0424_0549 or pfla:Pflav_073950

Genes: daa:AKL17_2636, gvh:HMPREF9231_1173, gva:HMPREF0424_0663, gvg:HMPREF0421_20527, gvh:HMPREF9231_0802, gvg:HMPREF0421_20325, gvg:HMPREF0421_20913, gvg:HMPREF0421_20379, gvh:HMPREF9231_1204, gvg:HMPREF0421_20456, gvh:HMPREF9231_0819, gva:HMPREF0424_0549, pfla:Pflav_073950, plh:VT85_23895, gvh:HMPREF9231_0552, mpl:Mpal_1220